One subsystem of SRR9205940.asm1 (Gibbons-Lab/2021_microbiome_course_data), a genome-scale metabolic model of an organism or community that the file does not name: 6 reactions and 3 genes.
The model file names no subsystems; reactions are grouped by the subsystem or pathway that their identifiers have in BiGG, VMH, KEGG or MetaCyc, so a group may be only a fragment of its pathway.

reaction | equation | compartment | EC | gene rule | PMID
Acetate CoA ligase AMP-forming | Acetate + ATP -> Acetyl adenylate + Diphosphate | cytosol | - | k141_41_47 | -
Acetyl adenylate CoA ligase AMP-forming | Acetyl adenylate + CoA <-> Acetyl-CoA + AMP | cytosol | - | k141_41_47 | -
Alpha-D-Glucose 1-epimerase | D-Glucose <-> Beta-D-Glucose | cytosol | - | k141_40_161 | -
ATP D-glucose 6-phosphotransferase | ATP + Beta-D-Glucose -> ADP + Beta D glucose 6 phosphate + H+ | cytosol | - | k141_17_46 | -
Aldose 1-epimerase | Alpha D-glucose <-> D-Glucose | cytosol | 5.1.3.3 | k141_40_161 | -
Hexokinase (D-glucose:ATP) | ATP + D-Glucose -> ADP + D-Glucose 6-phosphate + H+ | cytosol | - | k141_17_46 | -

Genes: k141_41_47, k141_17_46, k141_40_161

Subsystem: Carbohydrate Metabolism